De Novo Triacylglycerol Biosynthesis TG(10:0/8:0/i-24:0) (SMP0105064, PW106105)

Organism: Rattus norvegicus
Category: Metabolic

Summary:
A triglyceride (TG, triacylglycerol, TAG, or triacylglyceride) is an ester derived from glycerol and three fatty acids. Triglycerides are the main constituents of body fat in humans and other animals, as well as vegetable fat. They are also present in the blood to enable the bidirectional transference of adipose fat and blood glucose from the liver, and are a major component of human skin oils (Wikipedia). De novo biosynthesis of triglycerides is also known as the phosphatidic acid pathway, and it is mainly associated with the liver and adipose tissue. All membrane-localized enzymes are coloured dark green in the image. First, dihydroxyacetone phosphate (or glycerone phosphate) from glycolysis is used by the cytosolic enzyme glycerol-3-phosphate dehydrogenase [NAD(+)] to synthesize sn-glycerol 3-phosphate. Second, the mitochondrial outer membrane enzyme glycerol-3-phosphate acyltransferase esterifies an acyl-group to the sn-1 position of sn-glycerol 3-phosphate to form 1-acyl-sn-glycerol 3-phosphate (lysophosphatidic acid or LPA). The next three steps are localized to the endoplasmic reticulum membrane. The enzyme 1-acyl-sn-glycerol-3-phosphate acyltransferase converts LPA into phosphatidic acid (1,2-diacyl-sn-glycerol 3-phosphate) by esterifying an acyl-group to the sn-2 position of the glycerol backbone. Next, magnesium-dependent phosphatidate phosphatase catalyzes the conversion of phosphatidic acid into diacylglycerol. Last, the enzyme diacylglycerol O-acyltransferase synthesizes triacylglycerol from diacylglycerol and a fatty acyl-CoA.

Proteins:
Glycerol-3-phosphate dehydrogenase [NAD(+)] (Gpd1l, D3ZAP9); Glycerol-3-phosphate acyltransferase 2, mitochondrial (Gpat2, D3ZI76); 1-acylglycerol-3-phosphate O-acyltransferase 1; Lipin 2; Diacylglycerol O-acyltransferase 1 (Dgat1, Q9ERM3)

Metabolites:
Coenzyme A; DG(10:0/8:0/0:0); Decanoyl-CoA; Dihydroxyacetone phosphate; Glycerol 3-phosphate; Hydrogen Ion; Isotetracosanoyl-CoA; LPA(10:0/0:0); NAD; NADH; Octanoyl-CoA; PA(10:0/8:0); Phosphate; TG(10:0/8:0/i-24:0); Water

Reactions:
1. NADH + Dihydroxyacetone phosphate + Hydrogen Ion => NAD + Glycerol 3-phosphate; catalysed by Glycerol-3-phosphate dehydrogenase [NAD(+)], cytoplasmic (Gpd1l)
2. Decanoyl-CoA + Glycerol 3-phosphate => Coenzyme A + LPA(10:0/0:0); catalysed by Glycerol-3-phosphate acyltransferase 2, mitochondrial (Gpat2)
3. Transport: LPA(10:0/0:0) [Mitochondrial Outer Membrane] => LPA(10:0/0:0) [Endoplasmic Reticulum Membrane]
4. LPA(10:0/0:0) + Octanoyl-CoA => Coenzyme A + PA(10:0/8:0); catalysed by 1-acylglycerol-3-phosphate O-acyltransferase 1
5. Water + PA(10:0/8:0) => DG(10:0/8:0/0:0) + Phosphate; catalysed by Lipin 2
6. Isotetracosanoyl-CoA + DG(10:0/8:0/0:0) => Coenzyme A + TG(10:0/8:0/i-24:0); catalysed by Diacylglycerol O-acyltransferase (Dgat1)

Linked pathways:
Glycolysis via Dihydroxyacetone phosphate